# De Novo Triacylglycerol Biosynthesis TG(16:1(9Z)/22:4(7Z,10Z,13Z,16Z)/22:2(13Z,16Z)) (PW172573)

Organism: Rattus norvegicus
Category: Metabolic
Propagated by homology from PW022398

## Description
A triglyceride (TG, triacylglycerol, TAG, or triacylglyceride) is an ester derived from glycerol and three fatty acids. Triglycerides are the main constituents of body fat in humans and other animals, as well as vegetable fat. They are also present in the blood to enable the bidirectional transference of adipose fat and blood glucose from the liver, and are a major component of human skin oils. (Wikipedia) De novo biosynthesis of triglycerides is also known as the phosphatidic acid pathway, and it is mainly associated with the liver and adipose tissue. All membrane-localized enzymes are coloured dark green in the image. First, dihydroxyacetone phosphate (or glycerone phosphate) from glycolysis is used by the cytosolic enzyme glycerol-3-phosphate dehydrogenase [NAD(+)] to synthesize sn-glycerol 3-phosphate. Second, the mitochondrial outer membrane enzyme glycerol-3-phosphate acyltransferase esterifies an acyl-group to the sn-1 position of sn-glycerol 3-phosphate to form 1-acyl-sn-glycerol 3-phosphate (lysophosphatidic acid or LPA). The next three steps are localized to the endoplasmic reticulum membrane. The enzyme 1-acyl-sn-glycerol-3-phosphate acyltransferase converts LPA into phosphatidic acid (1,2-diacyl-sn-glycerol 3-phosphate) by esterifying an acyl-group to the sn-2 position of the glycerol backbone. Next, magnesium-dependent phosphatidate phosphatase catalyzes the conversion of phosphatidic acid into diacylglycerol. Last, the enzyme diacylglycerol O-acyltransferase synthesizes triacylglycerol from diacylglycerol and a fatty acyl-CoA.

## Reactions among these elements
1. Dihydroxyacetone phosphate + NADH => Glycerol 3-phosphate + NAD; catalyst: Glycerol-3-phosphate dehydrogenase [NAD(+)], cytoplasmic
2. Palmitoleyl-CoA + Glycerol 3-phosphate => Coenzyme A + LysoPA(16:1(9Z)/0:0); catalyst: Glycerol-3-phosphate acyltransferase (Gpat2), glycerol-3-phosphate acyltransferase
3. LysoPA(16:1(9Z)/0:0) + Adrenoyl-CoA => Coenzyme A + PA(16:1(9Z)/22:4(7Z,10Z,13Z,16Z)); catalyst: 1-Acyl-sn-glycerol-3-phosphate acyltransferase
4. PA(16:1(9Z)/22:4(7Z,10Z,13Z,16Z)) + Water => DG(16:1(9Z)/22:4(7Z,10Z,13Z,16Z)/0:0) + Phosphate; catalyst: Phosphatidate phosphatase
5. DG(16:1(9Z)/22:4(7Z,10Z,13Z,16Z)/0:0) + Docosadienoyl-CoA => TG(16:1(9Z)/22:4(7Z,10Z,13Z,16Z)/22:2(13Z,16Z)) + Coenzyme A; catalyst: Diacylglycerol O-acyltransferase

## Proteins
Glycerol-3-phosphate dehydrogenase [NAD(+)], cytoplasmic (Gpd1, Q5I0F4)

## Metabolites
Adrenoyl-CoA; Coenzyme A; DG(16:1(9Z)/22:4(7Z,10Z,13Z,16Z)/0:0); Dihydroxyacetone phosphate; Docosadienoyl-CoA; Glycerol 3-phosphate; Hydrogen Ion; LysoPA(16:1(9Z)/0:0); NAD; NADH; PA(16:1(9Z)/22:4(7Z,10Z,13Z,16Z)); Palmitoleyl-CoA; Phosphate; TG(16:1(9Z)/22:4(7Z,10Z,13Z,16Z)/22:2(13Z,16Z)); Water